Terpenoid backbone biosynthesis in Saccharomyces cerevisiae S288C
Subsystem of Model Exported from COBRA Toolbox (hongzhonglu/yeast_GEM_multi_omics_analysis), a genome-scale metabolic model of Saccharomyces cerevisiae S288C. It holds 23 reactions and 12 genes.

1. cis-prenyltransferase step 01 (r_0281)
   farnesyl diphosphate + isopentenyl diphosphate → diphosphate + geranylgeranyl diphosphate  (cytoplasm)
   Genes: RER2 or SRT1

2. cis-prenyltransferase step 03 (r_0283)
   isopentenyl diphosphate + pentaprenyl diphosphate → diphosphate + hexaprenyl diphosphate  (cytoplasm)
   Genes: RER2 or SRT1

3. cis-prenyltransferase step 04 (r_0284)
   hexaprenyl diphosphate + isopentenyl diphosphate → diphosphate + heptaprenyl diphosphate  (cytoplasm)
   Genes: RER2 or SRT1

4. cis-prenyltransferase step 05 (r_0285)
   heptaprenyl diphosphate + isopentenyl diphosphate → diphosphate + octaprenyl diphosphate  (cytoplasm)
   Genes: RER2 or SRT1

5. cis-prenyltransferase step 06 (r_0286)
   isopentenyl diphosphate + octaprenyl diphosphate → diphosphate + nonaprenyl diphosphate  (cytoplasm)
   Genes: RER2 or SRT1

6. cis-prenyltransferase step 07 (r_0287)
   isopentenyl diphosphate + nonaprenyl diphosphate → decaprenyl diphosphate + diphosphate  (cytoplasm)
   Genes: RER2 or SRT1

7. cis-prenyltransferase step 08 (r_0288)
   decaprenyl diphosphate + isopentenyl diphosphate → diphosphate + undecaprenyl diphosphate  (cytoplasm)
   Genes: RER2 or SRT1

8. cis-prenyltransferase step 09 (r_0289)
   isopentenyl diphosphate + undecaprenyl diphosphate → diphosphate + dodecaprenyl diphosphate  (cytoplasm)
   Genes: RER2 or SRT1

9. cis-prenyltransferase step 10 (r_0290)
   dodecaprenyl diphosphate + isopentenyl diphosphate → diphosphate + tridecaprenyl diphosphate  (cytoplasm)
   Genes: RER2 or SRT1

10. cis-prenyltransferase step 11 (r_0291)
   isopentenyl diphosphate + tridecaprenyl diphosphate → diphosphate + tetradecaprenyl diphosphate  (cytoplasm)
   Genes: RER2 or SRT1

11. cis-prenyltransferase step 12 (r_0292)
   isopentenyl diphosphate + tetradecaprenyl diphosphate → diphosphate + pentadecaprenyl diphosphate  (cytoplasm)
   Genes: RER2 or SRT1

12. cis-prenyltransferase step 13 (r_0293)
   isopentenyl diphosphate + pentadecaprenyl diphosphate → diphosphate + hexadecaprenyl diphosphate  (cytoplasm)
   Genes: RER2 or SRT1

13. hydroxymethylglutaryl CoA synthase (r_0559)
   acetoacetyl-CoA + acetyl-CoA + H2O → 3-hydroxy-3-methylglutaryl-CoA + CoA + H+  (cytoplasm)
   Genes: ERG13
   Note: alternative MetaNetX ID MNXR100660 (PR #220)

14. hydroxymethylglutaryl CoA reductase (r_0558)
   3-hydroxy-3-methylglutaryl-CoA + 2 H+ + 2 NADPH → (R)-mevalonate + CoA + 2 NADP(+)  (cytoplasm)
   Genes: HMG2 or HMG1
   Note: alternative MetaNetX ID MNXR100659 (PR #220)

15. mevalonate kinase (ctp) (r_0736)
   (R)-mevalonate + CTP → (R)-5-phosphomevalonic acid + CDP + H+  (cytoplasm)
   Genes: ERG12

16. phosphomevalonate kinase (r_0904)
   (R)-5-phosphomevalonic acid + ATP → (R)-5-diphosphomevalonic acid + ADP  (cytoplasm)
   Genes: ERG8

17. mevalonate pyrophoshate decarboxylase (r_0739)
   (R)-5-diphosphomevalonic acid + ATP → ADP + CO2 + isopentenyl diphosphate + phosphate  (cytoplasm)
   Genes: MVD1

18. dimethylallyltranstransferase (r_0355)
   isopentenyl diphosphate + prenyl diphosphate(3-) → diphosphate + geranyl diphosphate  (cytoplasm)
   Genes: ERG20

19. geranyltranstransferase (r_0462)
   geranyl diphosphate + isopentenyl diphosphate → farnesyl diphosphate + diphosphate  (cytoplasm)
   Genes: ERG20

20. farnesyltranstransferase (r_0373)
   farnesyl diphosphate + isopentenyl diphosphate → geranylgeranyl diphosphate + diphosphate  (cytoplasm)
   Genes: BTS1

21. isopentenyl-diphosphate D-isomerase (r_0667)
   isopentenyl diphosphate ⇌ prenyl diphosphate(3-)  (cytoplasm)
   Genes: IDI1

22. hydroxymethylglutaryl CoA synthase (r_0560)
   acetoacetyl-CoA + acetyl-CoA + H2O → 3-hydroxy-3-methylglutaryl-CoA + CoA + H+  (cytoplasm)
   Genes: ERG13

23. trans-pentaprenyltranstransferase (r_1047)
   isopentenyl diphosphate + pentaprenyl diphosphate → diphosphate + hexaprenyl diphosphate  (cytoplasm)
   Genes: COQ1

Genes: RER2, SRT1, ERG20, BTS1, HMG2, HMG1, ERG13, IDI1, ERG12, MVD1, ERG8, COQ1